One subsystem of AGORA2 Escherichia coli KTE71, a genome-scale metabolic model of Escherichia coli KTE71, version 2.01: 16 reactions and 17 genes.

reaction | equation | compartment | EC | gene rule | PMID
ATP phosphoribosyltransferase | ATP + 5-Phospho-alpha-D-ribose 1-diphosphate → Diphosphate + 1-(5-Phosphoribosyl)-ATP | cytosol | 2.4.2.17 | 1182678.3.2774_1.peg | -
phosphoribosyl-ATP pyrophosphatase | Water + 1-(5-Phosphoribosyl)-ATP → proton + Diphosphate + 1-(5-Phosphoribosyl)-AMP | cytosol | 3.6.1.31 | 1182678.3.2781_5_4.peg | -
phosphoribosyl-AMP cyclohydrolase | Water + 1-(5-Phosphoribosyl)-AMP → 1-(5-Phosphoribosyl)-5-[(5-phosphoribosylamino)methylideneamino]imidazole-4-carboxamide | cytosol | 3.5.4.19 | 1182678.3.2781_5_4.peg | -
1-(5-phosphoribosyl)-5-[(5-phosphoribosylamino)methylideneamino)imidazole-4-carboxamide isomerase | 1-(5-Phosphoribosyl)-5-[(5-phosphoribosylamino)methylideneamino]imidazole-4-carboxamide ⇌ 5-[(5-phospho-1-deoxyribulos-1-ylamino)methylideneamino]-1-(5-phosphoribosyl)imidazole-4-carboxamide | cytosol | 5.3.1.16 | 1182678.3.2779_6.peg | -
Imidazole-glycerol-3-phosphate synthase | L-glutamine + 5-[(5-phospho-1-deoxyribulos-1-ylamino)methylideneamino]-1-(5-phosphoribosyl)imidazole-4-carboxamide → 5-Amino-1-(5-Phospho-D-ribosyl)imidazole-4-carboxamide + D-erythro-1-(Imidazol-4-yl)glycerol 3-phosphate + L-glutamate + proton | cytosol | 2.4.2.- | 1182678.3.2778_7.peg | -
imidazoleglycerol-phosphate dehydratase | D-erythro-1-(Imidazol-4-yl)glycerol 3-phosphate → Water + 3-(Imidazol-4-yl)-2-oxopropyl phosphate | cytosol | 4.2.1.19 | 1182678.3.2777_11_8.peg | -
Histidinol-phosphate aminotransferase (EC 2.6.1.9) | 2-Oxoglutarate + L-Histidinol phosphate ⇌ L-glutamate + 3-(Imidazol-4-yl)-2-oxopropyl phosphate | cytosol | 2.6.1.9 | 1182678.3.2776_9.peg | -
formimidoylglutamase | N-Formimidoyl-L-glutamate + Water + proton → Formamide + L-glutamate | cytosol | 3.5.3.8 | A1UE_RS23690 | -
histidinol-phosphatase | Water + L-Histidinol phosphate → L-Histidinol + hydrogenphosphate | cytosol | 3.1.3.15 | 1182678.3.2777_11_8.peg | -
histidinol dehydrogenase | Water + L-Histidinol + 2 Nicotinamide adenine dinucleotide → 3 proton + L-histidine + 2 Nicotinamide adenine dinucleotide - reduced | cytosol | 1.1.1.23 | 1182678.3.2775_15.peg | -
Histidine Decarboxylase | proton + L-histidine → Carbon dioxide + Histamine | cytosol | 4.1.1.22, 4.1.1.28 | WP_001005586.1 or A1UE_RS00080 | -
L-histidinol:NAD+ oxidoreductase | L-Histidinol + Nicotinamide adenine dinucleotide ⇌ proton + L-Histidinal + Nicotinamide adenine dinucleotide - reduced | cytosol | - | (WP_000009601.1 or A1UE_RS10345) or (WP_000009601.1 or A1UE_RS10345) | -
L-histidinal:NAD+ oxidoreductase | Water + L-Histidinal + Nicotinamide adenine dinucleotide → 2 proton + L-histidine + Nicotinamide adenine dinucleotide - reduced | cytosol | - | (A1UE_RS10345 or WP_000009601.1) or (A1UE_RS10345 or WP_000009601.1) | -
Imidazole Acetaldeyde Dehydrogenase | Water + imidazole-4-acetaldehyde + Nicotinamide adenine dinucleotide → 2 proton + imidazol-4-ylacetate + Nicotinamide adenine dinucleotide - reduced | cytosol | 1.2.1.3 | WP_000153502.1 or WP_000183980.1 or WP_016241211.1 | -
iad[c] amidohydrolase | Water + Indole-3-acetamide → indole-3-acetate + Ammonium | cytosol | 3.5.1.4 | A1UE_RS20395 | -
N-Formyl-L-aspartate amidohydrolase | Water + N-Formyl-L-aspartate ⇌ L-aspartate + Formate | cytosol | - | A1UE_RS11640 | -

Genes: 1182678.3.2774_1.peg, A1UE_RS23690, WP_001005586.1, A1UE_RS00080, 1182678.3.2775_15.peg, WP_000009601.1, A1UE_RS10345, 1182678.3.2777_11_8.peg, 1182678.3.2776_9.peg, 1182678.3.2778_7.peg, WP_000153502.1, WP_000183980.1, WP_016241211.1, A1UE_RS20395, A1UE_RS11640, 1182678.3.2781_5_4.peg, 1182678.3.2779_6.peg

Subsystem: Histidine metabolism